A KEGG organism pathway
Organism: Franconibacter pulveris (Prokaryotes > Bacteria > Enterobacteria > Franconibacter) (part 2 of 2)
The steps and any description are KEGG's general ones. This genome's genes are matched to them by orthology.

## Further reactions
  Uroporphyrinogen III <=> Precorrin 2. 2 S-Adenosyl-L-methionine + Uroporphyrinogen III <=> 2 S-Adenosyl-L-homocysteine + Precorrin 2 (R03194, EC 2.1.1.107). Catalysed by uroporphyrin-III C-methyltransferase / precorrin-2 dehydrogenase / sirohydrochlorin ferrochelatase: cysG (ACBV55_18365), cysG (ACBV55_21040); uroporphyrin-III C-methyltransferase: hemX (ACBV55_00825).
  Precorrin 2 <=> Sirohydrochlorin. Precorrin 2 + NAD+ <=> Sirohydrochlorin + NADH + H+ (R03947, EC 1.3.1.76). Catalysed by uroporphyrin-III C-methyltransferase / precorrin-2 dehydrogenase / sirohydrochlorin ferrochelatase: cysG.
  Isocitrate <=> Glyoxylate. Isocitrate <=> Succinate + Glyoxylate (R00479, EC 4.1.3.1). Catalysed by isocitrate/methylisocitrate lyase: aceA.
  3-Phospho-D-glycerate <=> 3-Phosphonooxypyruvate. 3-Phospho-D-glycerate + NAD+ <=> 3-Phosphonooxypyruvate + NADH + H+ (R01513, EC 1.1.1.95). Catalysed by D-3-phosphoglycerate dehydrogenase / 2-oxoglutarate reductase: serA (ACBV55_18890).
  Glycerone phosphate <=> Methylglyoxal. Glycerone phosphate <=> Methylglyoxal + Orthophosphate (R01016, EC 4.2.3.3). Catalysed by methylglyoxal synthase: mgsA (ACBV55_07470).
  D-Fructose 6-phosphate <=> D-Erythrose 4-phosphate. D-Fructose 6-phosphate + Orthophosphate <=> Acetyl phosphate + D-Erythrose 4-phosphate + H2O (R00761, EC 4.1.2.22). Catalysed by xylulose-5-phosphate/fructose-6-phosphate phosphoketolase: ACBV55_13550.
  D-Ribose 5-phosphate <=> 5-Phospho-alpha-D-ribose 1-diphosphate. ATP + D-Ribose 5-phosphate <=> AMP + 5-Phospho-alpha-D-ribose 1-diphosphate (R01049, EC 2.7.6.1). Catalysed by ribose-phosphate pyrophosphokinase: prs (ACBV55_09530), prs (ACBV55_20955).
  L-Serine <=> O-Acetyl-L-serine. L-Serine + Acetyl-CoA <=> O-Acetyl-L-serine + CoA (R00586, EC 2.3.1.30). Catalysed by serine O-acetyltransferase: cysE (ACBV55_22095).
  L-Serine <=> 5,10-Methylenetetrahydromethanopterin. L-Serine + 5,6,7,8-Tetrahydromethanopterin <=> 5,10-Methylenetetrahydromethanopterin + Glycine + H2O (R09099, EC 2.1.2.1). Catalysed by glycine hydroxymethyltransferase: glyA.
  2-Phospho-D-glycerate <=> 3-Phospho-D-glycerate (R01518, EC 5.4.2.11, 5.4.2.12). Catalysed by 2,3-bisphosphoglycerate-dependent phosphoglycerate mutase: gpmA (ACBV55_06465); 2,3-bisphosphoglycerate-independent phosphoglycerate mutase: gpmM (ACBV55_22120); 2,3-bisphosphoglycerate-dependent phosphoglycerate mutase: gpmB (ACBV55_03030).
  alpha-D-Glucose 6-phosphate <=> beta-D-Fructose 6-phosphate (R02740, EC 5.3.1.9). Catalysed by glucose-6-phosphate isomerase: pgi.
  4-Hydroxybenzoate <=> Phenol. 4-Hydroxybenzoate <=> Phenol + CO2 (R01238, EC 4.1.1.61). Catalysed by flavin prenyltransferase: ACBV55_16140.
  3,4-Dihydroxybenzoate <=> 3-Carboxy-cis,cis-muconate. 3,4-Dihydroxybenzoate + Oxygen <=> 3-Carboxy-cis,cis-muconate (R01631, EC 1.13.11.3). Catalysed by protocatechuate 3,4-dioxygenase, alpha subunit: pcaG (ACBV55_10505); protocatechuate 3,4-dioxygenase, beta subunit: pcaH (ACBV55_10510).
  Formate <=> CO2. Formate + NAD+ <=> H+ + CO2 + NADH (R00519, EC 1.17.1.9). Catalysed by formate dehydrogenase major subunit: fdnG (ACBV55_00280), fdhF (ACBV55_04695); formate dehydrogenase iron-sulfur subunit: fdxH (ACBV55_00275); formate dehydrogenase subunit gamma: fdoI (ACBV55_00270).
  4-Hydroxybenzoate <=> 3,4-Dihydroxybenzoate. 4-Hydroxybenzoate + Oxygen + NADPH + H+ <=> 3,4-Dihydroxybenzoate + NADP+ + H2O (R01298, EC 1.14.13.2). Catalysed by p-hydroxybenzoate 3-monooxygenase: pobA (ACBV55_02800).
  S-(Hydroxymethyl)glutathione <=> S-Formylglutathione. S-(Hydroxymethyl)glutathione + NAD+ <=> S-Formylglutathione + NADH + H+ (R06983, EC 1.1.1.284). Catalysed by S-(hydroxymethyl)glutathione dehydrogenase / alcohol dehydrogenase: ACBV55_10480.
  S-Formylglutathione <=> Formate. S-Formylglutathione + H2O <=> Formate + Glutathione (R00527, EC 3.1.2.12). Catalysed by S-formylglutathione hydrolase: fghA (ACBV55_15505).
  3-Hydroxybenzaldehyde <=> 3-Hydroxybenzoate. 3-Hydroxybenzaldehyde + NAD+ + H2O <=> 3-Hydroxybenzoate + NADH + H+ (R07667, EC 1.2.1.28). Catalysed by benzaldehyde dehydrogenase (NAD): ACBV55_10730.
  4-Hydroxybenzaldehyde <=> 4-Hydroxybenzoate. 4-Hydroxybenzaldehyde + NAD+ + H2O <=> 4-Hydroxybenzoate + NADH + H+ (R01293, EC 1.2.1.28). Catalysed by benzaldehyde dehydrogenase (NAD): ACBV55_10730.
  D-Gluconic acid <=> 6-Phospho-D-gluconate. ATP + D-Gluconic acid <=> ADP + 6-Phospho-D-gluconate (R01737, EC 2.7.1.12). Catalysed by gluconokinase: gntK (ACBV55_21320).
  D-Gluconic acid <=> 2-Keto-D-gluconic acid. D-Gluconic acid + NADP+ <=> 2-Keto-D-gluconic acid + NADPH + H+ (R01739, EC 1.1.1.215). Catalysed by glyoxylate/hydroxypyruvate/2-ketogluconate reductase: ghrB.
  D-Gluconic acid <=> 2-Keto-D-gluconic acid. D-Gluconic acid + FAD <=> 2-Keto-D-gluconic acid + FADH2 (R01741, EC 1.1.99.3). Catalysed by gluconate 2-dehydrogenase alpha chain: ACBV55_14915; gluconate 2-dehydrogenase gamma chain: ACBV55_14910.
  2-Dehydro-3-deoxy-D-gluconate <=> (4S)-4,6-Dihydroxy-2,5-dioxohexanoate. 2-Dehydro-3-deoxy-D-gluconate + NAD+ <=> (4S)-4,6-Dihydroxy-2,5-dioxohexanoate + NADH + H+ (R01542, EC 1.1.1.127). Catalysed by 2-dehydro-3-deoxy-D-gluconate 5-dehydrogenase: kduD (ACBV55_13245), kduD (ACBV55_18725).
  L-Aspartate 4-semialdehyde <=> (2S,4S)-4-Hydroxy-2,3,4,5-tetrahydrodipicolinate. L-Aspartate 4-semialdehyde + Pyruvate <=> (2S,4S)-4-Hydroxy-2,3,4,5-tetrahydrodipicolinate + H2O (R10147, EC 4.3.3.7). Catalysed by 4-hydroxy-tetrahydrodipicolinate synthase: ACBV55_10945, dapA (ACBV55_16990).
  L-2,4-Diaminobutanoate <=> 1,3-Diaminopropane. L-2,4-Diaminobutanoate <=> 1,3-Diaminopropane + CO2 (R07650, EC 4.1.1.86). Catalysed by L-2,4-diaminobutyrate decarboxylase: ACBV55_12310.
  3-Hydroxypimeloyl-CoA <=> 3-Oxopimeloyl-CoA. 3-Hydroxypimeloyl-CoA + NAD+ <=> 3-Oxopimeloyl-CoA + NADH + H+ (R05305, EC 1.1.1.35). Catalysed by 3-hydroxyacyl-CoA dehydrogenase / enoyl-CoA hydratase / 3-hydroxybutyryl-CoA epimerase: fadJ; 3-hydroxyacyl-CoA dehydrogenase / enoyl-CoA hydratase / 3-hydroxybutyryl-CoA epimerase / enoyl-CoA isomerase: fadB.
  3-Oxopimeloyl-CoA <=> Glutaryl-CoA. 3-Oxopimeloyl-CoA + CoA <=> Glutaryl-CoA + Acetyl-CoA (R05586, EC 2.3.1.16). Catalysed by acetyl-CoA acyltransferase: fadA, fadI.
  Xanthine <=> Urate. Xanthine + NAD+ + H2O <=> Urate + NADH + H+ (R02103, EC 1.17.1.4). Catalysed by xanthine dehydrogenase YagR molybdenum-binding subunit: paoC (ACBV55_00200); xanthine dehydrogenase YagS FAD-binding subunit: ACBV55_00195; xanthine dehydrogenase small subunit: xdhA (ACBV55_11590); xanthine dehydrogenase large subunit: xdhB (ACBV55_11585); xanthine dehydrogenase YagT iron-sulfur-binding subunit: paoA (ACBV55_00190).
  5-Hydroxyisourate <=> 5-Hydroxy-2-oxo-4-ureido-2,5-dihydro-1H-imidazole-5-carboxylate. 5-Hydroxyisourate + H2O <=> 5-Hydroxy-2-oxo-4-ureido-2,5-dihydro-1H-imidazole-5-carboxylate (R06601, EC 3.5.2.17). Catalysed by 5-hydroxyisourate hydrolase: uraH (ACBV55_04100), uraH (ACBV55_11200).
  5-Hydroxy-2-oxo-4-ureido-2,5-dihydro-1H-imidazole-5-carboxylate <=> (S)-Allantoin. 5-Hydroxy-2-oxo-4-ureido-2,5-dihydro-1H-imidazole-5-carboxylate <=> (S)-Allantoin + CO2 (R06604, EC 4.1.1.97). Catalysed by 2-oxo-4-hydroxy-4-carboxy-5-ureidoimidazoline decarboxylase: uraD (ACBV55_04095).
  (S)-Allantoin <=> Allantoate. (S)-Allantoin + H2O <=> Allantoate (R02425, EC 3.5.2.5). Catalysed by allantoinase: puuE (ACBV55_04055).
  Ammonia <=> L-Glutamine. ATP + L-Glutamate + Ammonia <=> ADP + Orthophosphate + L-Glutamine (R00253, EC 6.3.1.2). Catalysed by glutamine synthetase: glnA (ACBV55_22430).
  (S)-Allantoin <=> (R)(-)-Allantoin (R03925, EC 5.1.99.3). Catalysed by allantoin racemase: hpxA (ACBV55_04050).
  Urate <=> 5-Hydroxyisourate. Urate + NADH + H+ + Oxygen <=> 5-Hydroxyisourate + NAD+ + H2O (R09514, EC 1.14.13.113). Catalysed by FAD-dependent urate hydroxylase: hpxO (ACBV55_10555).
  Dimethyl sulfide <=> Dimethyl sulfoxide. Dimethyl sulfide + Menaquinone + H2O <=> Dimethyl sulfoxide + Menaquinol (R09501, EC 1.8.5.3). Catalysed by anaerobic dimethyl sulfoxide reductase subunit A: dmsA (ACBV55_11655).
  Acrylic acid <=> Acrylamide. Acrylic acid + Ammonia <=> Acrylamide + H2O (R05551, EC 3.5.1.4). Catalysed by amidase: ACBV55_05765.
  3'-Phosphoadenylyl sulfate <=> Adenylyl sulfate. 3'-Phosphoadenylyl sulfate + H2O <=> Adenylyl sulfate + Orthophosphate (R00508, EC 3.1.3.7). Catalysed by 3'(2'), 5'-bisphosphate nucleotidase: cysQ (ACBV55_02150).
  O-Succinyl-L-homoserine + Hydrogen sulfide <=> L-Homocysteine + Succinate (R01288, EC 2.5.1.48). Catalysed by cystathionine gamma-synthase: metB (ACBV55_00495).
  Thiosulfate <=> Sulfite. Thiosulfate + Cyanide ion <=> Sulfite + Thiocyanate (R01931, EC 2.8.1.1). Catalysed by thiosulfate/3-mercaptopyruvate sulfurtransferase: sseA (ACBV55_17185); thiosulfate sulfurtransferase: glpE (ACBV55_21265).
  D-Glucose 1-phosphate <=> UDP-glucose. UTP + D-Glucose 1-phosphate <=> Diphosphate + UDP-glucose (R00289, EC 2.7.7.9). Catalysed by UTP--glucose-1-phosphate uridylyltransferase: galU (ACBV55_09780), galF (ACBV55_15100).
  UDP-glucose <=> UDP-glucuronate. UDP-glucose + H2O + 2 NAD+ <=> UDP-glucuronate + 2 NADH + 2 H+ (R00286, EC 1.1.1.22). Catalysed by UDPglucose 6-dehydrogenase: ACBV55_09785.
  O-Phospho-L-serine <=> L-Serine. O-Phospho-L-serine + H2O <=> L-Serine + Orthophosphate (R00582, EC 3.1.3.3). Catalysed by phosphoserine phosphatase: serB (ACBV55_02940).
  (R)-Lactate <=> Pyruvate. (R)-Lactate + NAD+ <=> Pyruvate + NADH + H+ (R00704, EC 1.1.1.28). Catalysed by D-lactate dehydrogenase (quinone): dld (ACBV55_15395); D-lactate dehydrogenase: ACBV55_10315.
  Ethanol <=> Acetaldehyde. Ethanol + NADP+ <=> Acetaldehyde + NADPH + H+ (R00746, EC 1.1.1.2). Catalysed by alcohol/geraniol dehydrogenase (NADP+): ACBV55_02440; alcohol dehydrogenase (NADP+): ACBV55_09110, ACBV55_11040.
  Ethanol <=> Acetaldehyde. Ethanol + NAD+ <=> Acetaldehyde + NADH + H+ (R00754, EC 1.1.1.1). Catalysed by S-(hydroxymethyl)glutathione dehydrogenase / alcohol dehydrogenase: ACBV55_10480; acetaldehyde dehydrogenase / alcohol dehydrogenase: adhE; alcohol dehydrogenase, propanol-preferring: adhP (ACBV55_18400); alcohol dehydrogenase: fucO (ACBV55_00345), yiaY (ACBV55_21990).
  D-Fructose 1-phosphate <=> Glycerone phosphate. D-Fructose 1-phosphate <=> Glycerone phosphate + D-Glyceraldehyde (R02568, EC 4.1.2.13). Catalysed by fructose-bisphosphate aldolase, class II: ACBV55_01640, fbaA; fructose-bisphosphate aldolase, class I: fbaB.
  D-Glucose 1-phosphate <=> alpha-D-Glucose. D-Glucose 1-phosphate + H2O <=> alpha-D-Glucose + Orthophosphate (R00947, EC 3.1.3.10). Catalysed by glucose-1-phosphatase: agp (ACBV55_04515); glucose-1-phosphatase: yihX (ACBV55_22370).
  alpha-D-Glucose <=> beta-D-Glucose (R01602, EC 5.1.3.3). Catalysed by aldose 1-epimerase: galM (ACBV55_06470).
  beta-D-Glucose <=> beta-D-Glucose 6-phosphate. ATP + beta-D-Glucose <=> ADP + beta-D-Glucose 6-phosphate (R01600, EC 2.7.1.2). Catalysed by glucokinase: glk (ACBV55_16490); glucokinase: ACBV55_11890.
  alpha-D-Glucose <=> alpha-D-Glucose 6-phosphate. ATP + alpha-D-Glucose <=> ADP + alpha-D-Glucose 6-phosphate (R01786, EC 2.7.1.2). Catalysed by glucokinase: glk; glucokinase: ACBV55_11890.
  D-Glucose 1-phosphate <=> alpha-D-Glucose 6-phosphate (R00959, EC 5.4.2.2). Catalysed by phosphoglucomutase: pgm (ACBV55_06210).
  Butanal <=> Butanoyl-CoA. Butanal + CoA + NAD+ <=> Butanoyl-CoA + NADH + H+ (R01172, EC 1.2.1.10). Catalysed by acetaldehyde dehydrogenase / alcohol dehydrogenase: adhE.
  Benzoyl phosphate <=> Benzoate. Benzoyl phosphate + H2O <=> Benzoate + Orthophosphate (R01421, EC 3.6.1.7). Catalysed by acylphosphatase: yccX (ACBV55_07495).
  D-Glucuronate <=> D-Fructuronate (R01482, EC 5.3.1.12). Catalysed by glucuronate isomerase: uxaC.
  Pyridoxine <=> Pyridoxal. Pyridoxine + NADP+ <=> Pyridoxal + NADPH + H+ (R01708, EC 1.1.1.65). Catalysed by pyridoxine 4-dehydrogenase: ACBV55_08950.
  Pyridoxamine <=> Pyridoxal. Pyridoxamine + H2O + Oxygen <=> Pyridoxal + Ammonia + Hydrogen peroxide (R01710, EC 1.4.3.5). Catalysed by pyridoxamine 5'-phosphate oxidase: pdxH (ACBV55_12650).
  Pyridoxine <=> Pyridoxal. Pyridoxine + Oxygen <=> Pyridoxal + Hydrogen peroxide (R01711, EC 1.4.3.5). Catalysed by pyridoxamine 5'-phosphate oxidase: pdxH.
  L-Homoserine <=> O-Phospho-L-homoserine. ATP + L-Homoserine <=> ADP + O-Phospho-L-homoserine (R01771, EC 2.7.1.39). Catalysed by homoserine kinase: thrB (ACBV55_03070).
  O-Phospho-L-homoserine <=> L-Threonine. O-Phospho-L-homoserine + H2O <=> L-Threonine + Orthophosphate (R01466, EC 4.2.3.1). Catalysed by threonine synthase: thrC (ACBV55_03075).
  L-Threonine <=> Glycine. L-Threonine <=> Glycine + Acetaldehyde (R00751, EC 4.1.2.48). Catalysed by threonine aldolase: ltaE (ACBV55_07075).
  L-Homoserine <=> L-Aspartate 4-semialdehyde. L-Homoserine + NAD+ <=> L-Aspartate 4-semialdehyde + NADH + H+ (R01773, EC 1.1.1.3). Catalysed by bifunctional aspartokinase / homoserine dehydrogenase 1: thrA; bifunctional aspartokinase / homoserine dehydrogenase 2: ACBV55_00500.
  L-Homoserine <=> L-Aspartate 4-semialdehyde. L-Homoserine + NADP+ <=> L-Aspartate 4-semialdehyde + NADPH + H+ (R01775, EC 1.1.1.3). Catalysed by bifunctional aspartokinase / homoserine dehydrogenase 1: thrA; bifunctional aspartokinase / homoserine dehydrogenase 2: ACBV55_00500.
  L-Homoserine <=> O-Succinyl-L-homoserine. Succinyl-CoA + L-Homoserine <=> CoA + O-Succinyl-L-homoserine (R01777, EC 2.3.1.46). Catalysed by homoserine O-succinyltransferase/O-acetyltransferase: metA (ACBV55_01280).
  Pectin <=> Pectate. Pectin + n H2O <=> n Methanol + Pectate (R02362, EC 3.1.1.11). Catalysed by pectinesterase: ACBV55_06530.
  4-(4-Deoxy-alpha-D-gluc-4-enuronosyl)-D-galacturonate <=> 5-Dehydro-4-deoxy-D-glucuronate. 4-(4-Deoxy-alpha-D-gluc-4-enuronosyl)-D-galacturonate <=> 2 5-Dehydro-4-deoxy-D-glucuronate (R04382, EC 4.2.2.6). Catalysed by oligogalacturonide lyase: ACBV55_18730.
  L-Rhamnose <=> L-Rhamnulose (R02437, EC 5.3.1.14). Catalysed by L-rhamnose isomerase: ACBV55_00375.
  L-Rhamnulose <=> L-Rhamnulose 1-phosphate. ATP + L-Rhamnulose <=> ADP + L-Rhamnulose 1-phosphate (R03014, EC 2.7.1.5). Catalysed by rhamnulokinase: rhaB (ACBV55_00380).
  L-Rhamnulose 1-phosphate <=> (S)-Lactaldehyde + Glycerone phosphate. L-Rhamnulose 1-phosphate <=> Glycerone phosphate + (S)-Lactaldehyde (R02263, EC 4.1.2.19). Catalysed by rhamnulose-1-phosphate aldolase: rhaD (ACBV55_00370).
  (S)-Lactaldehyde <=> (S)-Lactate. (S)-Lactaldehyde + NAD+ + H2O <=> (S)-Lactate + NADH + H+ (R01446, EC 1.2.1.22). Catalysed by lactaldehyde dehydrogenase / glycolaldehyde dehydrogenase: aldA.
  (S)-Lactate <=> Pyruvate. (S)-Lactate + NAD+ <=> Pyruvate + NADH + H+ (R00703, EC 1.1.1.27). Catalysed by L-lactate dehydrogenase: ACBV55_11360.
  D-Mannonate <=> D-Fructuronate. D-Mannonate + NAD+ <=> D-Fructuronate + NADH + H+ (R02454, EC 1.1.1.57). Catalysed by fructuronate reductase: ACBV55_11615.
  N-Succinyl-LL-2,6-diaminoheptanedioate <=> LL-2,6-Diaminoheptanedioate. N-Succinyl-LL-2,6-diaminoheptanedioate + H2O <=> Succinate + LL-2,6-Diaminoheptanedioate (R02734, EC 3.5.1.18). Catalysed by succinyl-diaminopimelate desuccinylase: dapE (ACBV55_16955).
  LL-2,6-Diaminoheptanedioate <=> meso-2,6-Diaminoheptanedioate (R02735, EC 5.1.1.7). Catalysed by diaminopimelate epimerase: dapF (ACBV55_00855).
  meso-2,6-Diaminoheptanedioate <=> L-Lysine. meso-2,6-Diaminoheptanedioate <=> L-Lysine + CO2 (R00451, EC 4.1.1.20). Catalysed by diaminopimelate decarboxylase: lysA (ACBV55_18680).
  Oxamate + Carbamoyl phosphate <=> Oxalureate. Carbamoyl phosphate + Oxamate <=> Orthophosphate + Oxalureate (R02937, EC 2.1.3.5). Catalysed by oxamate carbamoyltransferase: ACBV55_04065.
  D-Fructose <=> D-Fructose 1-phosphate. Protein N(pi)-phospho-L-histidine + D-Fructose <=> Protein histidine + D-Fructose 1-phosphate (R03232, EC 2.7.1.202). Catalysed by fructose PTS system EIIBC or EIIC component: fruA (ACBV55_15530).
  2-Carboxy-2,5-dihydro-5-oxofuran-2-acetate <=> 3-Carboxy-cis,cis-muconate (R03307, EC 5.5.1.2). Catalysed by 3-carboxy-cis,cis-muconate cycloisomerase: ACBV55_12415.
  2-Carboxy-2,5-dihydro-5-oxofuran-2-acetate <=> 2-Oxo-2,3-dihydrofuran-5-acetate. 2-Carboxy-2,5-dihydro-5-oxofuran-2-acetate <=> 2-Oxo-2,3-dihydrofuran-5-acetate + CO2 (R03470, EC 4.1.1.44). Catalysed by 4-carboxymuconolactone decarboxylase: pcaC (ACBV55_12405), ACBV55_17295, ACBV55_22750.
  Geraniol <=> Geranial. Geraniol + NADP+ <=> Geranial + NADPH + H+ (R03581, EC 1.1.1.183). Catalysed by alcohol/geraniol dehydrogenase (NADP+): ACBV55_02440.
  7-Methyl-3-oxo-6-octenoyl-CoA <=> 5-Methylhex-4-enoyl-CoA + Acetyl-CoA. 7-Methyl-3-oxo-6-octenoyl-CoA + CoA <=> 5-Methylhex-4-enoyl-CoA + Acetyl-CoA (R08091, EC 2.3.1.16). Catalysed by acetyl-CoA acyltransferase: fadA, fadI.
  (2E)-5-Methylhexa-2,4-dienoyl-CoA <=> 3-Hydroxy-5-methylhex-4-enoyl-CoA. (2E)-5-Methylhexa-2,4-dienoyl-CoA + H2O <=> 3-Hydroxy-5-methylhex-4-enoyl-CoA (R08093, EC 4.2.1.17). Catalysed by 3-hydroxyacyl-CoA dehydrogenase / enoyl-CoA hydratase / 3-hydroxybutyryl-CoA epimerase: fadJ; 3-hydroxyacyl-CoA dehydrogenase / enoyl-CoA hydratase / 3-hydroxybutyryl-CoA epimerase / enoyl-CoA isomerase: fadB.
  3-Hydroxy-5-methylhex-4-enoyl-CoA <=> 5-Methyl-3-oxo-4-hexenoyl-CoA. 3-Hydroxy-5-methylhex-4-enoyl-CoA + NAD+ <=> 5-Methyl-3-oxo-4-hexenoyl-CoA + NADH + H+ (R08094, EC 1.1.1.35). Catalysed by 3-hydroxyacyl-CoA dehydrogenase / enoyl-CoA hydratase / 3-hydroxybutyryl-CoA epimerase: fadJ; 3-hydroxyacyl-CoA dehydrogenase / enoyl-CoA hydratase / 3-hydroxybutyryl-CoA epimerase / enoyl-CoA isomerase: fadB.
  5-Methyl-3-oxo-4-hexenoyl-CoA <=> 3-Methylcrotonyl-CoA. 5-Methyl-3-oxo-4-hexenoyl-CoA + CoA <=> 3-Methylcrotonyl-CoA + Acetyl-CoA (R08095, EC 2.3.1.16). Catalysed by acetyl-CoA acyltransferase: fadA, fadI.
  O-Phospho-L-serine <=> 3-Phosphonooxypyruvate. O-Phospho-L-serine + 2-Oxoglutarate <=> 3-Phosphonooxypyruvate + L-Glutamate (R04173, EC 2.6.1.52). Catalysed by phosphoserine aminotransferase: serC (ACBV55_07220).
  2,3,4,5-Tetrahydrodipicolinate <=> (2S,4S)-4-Hydroxy-2,3,4,5-tetrahydrodipicolinate. 2,3,4,5-Tetrahydrodipicolinate + NAD+ + H2O <=> (2S,4S)-4-Hydroxy-2,3,4,5-tetrahydrodipicolinate + NADH + H+ (R04198, EC 1.17.1.8). Catalysed by 4-hydroxy-tetrahydrodipicolinate reductase: dapB (ACBV55_03180).
  2,3,4,5-Tetrahydrodipicolinate <=> (2S,4S)-4-Hydroxy-2,3,4,5-tetrahydrodipicolinate. 2,3,4,5-Tetrahydrodipicolinate + NADP+ + H2O <=> (2S,4S)-4-Hydroxy-2,3,4,5-tetrahydrodipicolinate + NADPH + H+ (R04199, EC 1.17.1.8). Catalysed by 4-hydroxy-tetrahydrodipicolinate reductase: dapB.
  Protoanemonin <=> cis-Acetylacrylate. Protoanemonin + H2O <=> cis-Acetylacrylate (R05510, EC 3.1.1.45). Catalysed by carboxymethylenebutenolidase: ACBV55_00955.
  2,3,4,5-Tetrahydrodipicolinate <=> N-Succinyl-2-L-amino-6-oxoheptanedioate. Succinyl-CoA + 2,3,4,5-Tetrahydrodipicolinate + H2O <=> CoA + N-Succinyl-2-L-amino-6-oxoheptanedioate (R04365, EC 2.3.1.117). Catalysed by 2,3,4,5-tetrahydropyridine-2,6-dicarboxylate N-succinyltransferase: dapD (ACBV55_03775).
  N-Succinyl-LL-2,6-diaminoheptanedioate <=> N-Succinyl-2-L-amino-6-oxoheptanedioate. N-Succinyl-LL-2,6-diaminoheptanedioate + 2-Oxoglutarate <=> N-Succinyl-2-L-amino-6-oxoheptanedioate + L-Glutamate (R04475, EC 2.6.1.17). Catalysed by acetylornithine/N-succinyldiaminopimelate aminotransferase: ACBV55_20995.
  cis-4-Carboxymethylenebut-2-en-4-olide <=> 2-Maleylacetate. cis-4-Carboxymethylenebut-2-en-4-olide + H2O <=> 2-Maleylacetate (R03893, EC 3.1.1.45). Catalysed by carboxymethylenebutenolidase: ACBV55_00955.
  Chloroacetaldehyde <=> Chloroacetic acid. Chloroacetaldehyde + NAD+ + H2O <=> Chloroacetic acid + NADH + H+ (R05286, EC 1.2.1.3). Catalysed by aldehyde dehydrogenase (NAD+): ACBV55_01775.
  Chloroacetic acid <=> Glycolate. Chloroacetic acid + H2O <=> Glycolate + Hydrochloric acid (R05287, EC 3.8.1.3). Catalysed by haloacetate dehalogenase: ACBV55_07020.
  trans-3-Chloro-2-propene-1-ol <=> trans-3-Chloroallyl aldehyde. trans-3-Chloro-2-propene-1-ol + NAD+ <=> trans-3-Chloroallyl aldehyde + NADH + H+ (R05233, EC 1.1.1.1). Catalysed by S-(hydroxymethyl)glutathione dehydrogenase / alcohol dehydrogenase: ACBV55_10480; acetaldehyde dehydrogenase / alcohol dehydrogenase: adhE; alcohol dehydrogenase, propanol-preferring: adhP; alcohol dehydrogenase: fucO, yiaY.
  trans-3-Chloroallyl aldehyde <=> trans-3-Chloroacrylic acid. trans-3-Chloroallyl aldehyde + H2O <=> trans-3-Chloroacrylic acid + 2 H+ (R05237, EC 1.2.1.3). Catalysed by aldehyde dehydrogenase (NAD+): ACBV55_01775.
  cis-3-Chloro-2-propene-1-ol <=> cis-3-Chloroallyl aldehyde. cis-3-Chloro-2-propene-1-ol + NAD+ <=> cis-3-Chloroallyl aldehyde + NADH + H+ (R05234, EC 1.1.1.1). Catalysed by S-(hydroxymethyl)glutathione dehydrogenase / alcohol dehydrogenase: ACBV55_10480; acetaldehyde dehydrogenase / alcohol dehydrogenase: adhE; alcohol dehydrogenase, propanol-preferring: adhP; alcohol dehydrogenase: fucO, yiaY.
  cis-3-Chloroallyl aldehyde <=> cis-3-Chloroacrylic acid. cis-3-Chloroallyl aldehyde + H2O <=> cis-3-Chloroacrylic acid + 2 H+ (R05238, EC 1.2.1.3). Catalysed by aldehyde dehydrogenase (NAD+): ACBV55_01775.
  Benzoylacetyl-CoA <=> Benzoyl-CoA. Benzoylacetyl-CoA + CoA <=> Benzoyl-CoA + Acetyl-CoA (R05506, EC 2.3.1.16). Catalysed by acetyl-CoA acyltransferase: fadA, fadI.
  Lactoyl-CoA <=> (S)-Lactate. Lactoyl-CoA + Acetate <=> (S)-Lactate + Acetyl-CoA (R05508, EC 2.8.3.1). Catalysed by propionate CoA-transferase: ACBV55_19400.
  cis-2-Chloro-4-carboxymethylenebut-2-en-1,4-olide <=> 2-Chloromaleylacetate. cis-2-Chloro-4-carboxymethylenebut-2-en-1,4-olide + H2O <=> 2-Chloromaleylacetate (R05511, EC 3.1.1.45). Catalysed by carboxymethylenebutenolidase: ACBV55_00955.
  trans-4-Carboxymethylenebut-2-en-4-olide <=> 2-Maleylacetate. trans-4-Carboxymethylenebut-2-en-4-olide + H2O <=> 2-Maleylacetate (R06838, EC 3.1.1.45). Catalysed by carboxymethylenebutenolidase: ACBV55_00955.
  Urea-1-carboxylate <=> CO2. Urea-1-carboxylate + H2O <=> 2 CO2 + 2 Ammonia (R00005, EC 3.5.1.54). Catalysed by allophanate hydrolase: atzF (ACBV55_11450).
  D-Mannonate <=> 2-Dehydro-3-deoxy-D-gluconate. D-Mannonate <=> 2-Dehydro-3-deoxy-D-gluconate + H2O (R05606, EC 4.2.1.8). Catalysed by mannonate dehydratase: uxuA (ACBV55_15560); mannonate dehydratase: ACBV55_05315, manD (ACBV55_11625), ACBV55_12340.
  2,5-Dichloro-carboxymethylenebut-2-en-4-olide <=> 2,5-Dichloro-4-oxohex-2-enedioate. 2,5-Dichloro-carboxymethylenebut-2-en-4-olide + H2O <=> 2,5-Dichloro-4-oxohex-2-enedioate (R06835, EC 3.1.1.45). Catalysed by carboxymethylenebutenolidase: ACBV55_00955.
  1-Hydroxymethylnaphthalene <=> 1-Naphthaldehyde. 1-Hydroxymethylnaphthalene + NAD+ <=> 1-Naphthaldehyde + NADH + H+ (R06917, EC 1.1.1.1). Catalysed by S-(hydroxymethyl)glutathione dehydrogenase / alcohol dehydrogenase: ACBV55_10480; acetaldehyde dehydrogenase / alcohol dehydrogenase: adhE; alcohol dehydrogenase, propanol-preferring: adhP; alcohol dehydrogenase: fucO, yiaY.
  (2-Naphthyl)methanol <=> 2-Naphthaldehyde. (2-Naphthyl)methanol + NAD+ <=> 2-Naphthaldehyde + NADH + H+ (R06927, EC 1.1.1.1). Catalysed by S-(hydroxymethyl)glutathione dehydrogenase / alcohol dehydrogenase: ACBV55_10480; acetaldehyde dehydrogenase / alcohol dehydrogenase: adhE; alcohol dehydrogenase, propanol-preferring: adhP; alcohol dehydrogenase: fucO, yiaY.
  2-Phenylacetamide <=> Phenylacetic acid. 2-Phenylacetamide + H2O <=> Phenylacetic acid + Ammonia (R02540, EC 3.5.1.4). Catalysed by amidase: ACBV55_05765.
  Benzamide <=> Benzoate. Benzamide + H2O <=> Benzoate + Ammonia (R05590, EC 3.5.1.4). Catalysed by amidase: ACBV55_05765.
  Trinitrotoluene <=> 4-Hydroxylamino-2,6-dinitrotoluene. Trinitrotoluene + 2 NADPH + 2 H+ <=> 4-Hydroxylamino-2,6-dinitrotoluene + 2 NADP+ + H2O (R08014, EC 1.-.-.-). Catalysed by nitroreductase: nfsA (ACBV55_06975); nitroreductase / dihydropteridine reductase: nfsB (ACBV55_10905); N-ethylmaleimide reductase: ACBV55_12710.
  Trinitrotoluene <=> 4-Hydroxylamino-2,6-dinitrotoluene. Trinitrotoluene + 2 NADH + 2 H+ <=> 4-Hydroxylamino-2,6-dinitrotoluene + 2 NAD+ + H2O (R08017, EC 1.-.-.-). Catalysed by nitroreductase: nfsA; nitroreductase / dihydropteridine reductase: nfsB; N-ethylmaleimide reductase: ACBV55_12710.
  Trinitrotoluene <=> 2-Hydroxylamino-4,6-dinitrotoluene. Trinitrotoluene + 2 NADH + 2 H+ <=> 2-Hydroxylamino-4,6-dinitrotoluene + 2 NAD+ + H2O (R08042, EC 1.-.-.-). Catalysed by nitroreductase: nfsA; nitroreductase / dihydropteridine reductase: nfsB; N-ethylmaleimide reductase: ACBV55_12710.
  Nerol <=> cis-Citral. Nerol + NADP+ <=> cis-Citral + NADPH + H+ (R08083, EC 1.1.1.183). Catalysed by alcohol/geraniol dehydrogenase (NADP+): ACBV55_02440.
  5-Fluoromuconolactone <=> 2-Maleylacetate. 5-Fluoromuconolactone + H2O <=> 2-Maleylacetate + Hydrofluoric acid (R08120, EC 3.1.1.45). Catalysed by carboxymethylenebutenolidase: ACBV55_00955.
  4-Fluoromuconolactone <=> 2-Maleylacetate. 4-Fluoromuconolactone + H2O <=> 2-Maleylacetate + Hydrofluoric acid (R08121, EC 3.1.1.45). Catalysed by carboxymethylenebutenolidase: ACBV55_00955.
  2,3,5-Trichlorodienelactone <=> 2,3,5-Trichloromaleylacetate. 2,3,5-Trichlorodienelactone + H2O <=> 2,3,5-Trichloromaleylacetate (R09136, EC 3.1.1.45). Catalysed by carboxymethylenebutenolidase: ACBV55_00955.
  3-Chloro-2-methyldienelactone <=> 3-Chloro-2-methylmaleylacetate. 3-Chloro-2-methyldienelactone + H2O <=> 3-Chloro-2-methylmaleylacetate (R09220, EC 3.1.1.45). Catalysed by carboxymethylenebutenolidase: ACBV55_00955.
  2-Chloro-5-methyl-cis-dienelactone <=> 2-Chloro-5-methylmaleylacetate. 2-Chloro-5-methyl-cis-dienelactone + H2O <=> 2-Chloro-5-methylmaleylacetate (R09222, EC 3.1.1.45). Catalysed by carboxymethylenebutenolidase: ACBV55_00955.
  Methanesulfonic acid <=> Sulfite. Methanesulfonic acid + Reduced FMN + Oxygen <=> FMN + Sulfite + H2O + Formaldehyde (R10206, EC 1.14.14.34, 1.14.14.5). Catalysed by FMN reductase: ssuE (ACBV55_07375); alkanesulfonate monooxygenase: ssuD (ACBV55_07365).
  Oxamate <=> Ammonia + Oxalate. Oxamate + H2O <=> Oxalate + Ammonia (R11617, EC 3.5.1.126). Catalysed by oxamate amidohydrolase: ggt (ACBV55_04075).
  3,24-Dioxocholest-4-en-26-oyl-CoA <=> 3-Oxochol-4-en-24-oyl-CoA. 3,24-Dioxocholest-4-en-26-oyl-CoA + CoA <=> 3-Oxochol-4-en-24-oyl-CoA + Propanoyl-CoA (R13467, EC 2.3.1.16). Catalysed by acetyl-CoA acyltransferase: fadA, fadI.
  3,22-Dioxochol-4-en-24-oyl-CoA <=> 3-Oxopregnene-20-carboxyl-CoA. 3,22-Dioxochol-4-en-24-oyl-CoA + CoA <=> 3-Oxopregnene-20-carboxyl-CoA + Acetyl-CoA (R13471, EC 2.3.1.16). Catalysed by acetyl-CoA acyltransferase: fadA, fadI.
  3-[(3aS,4S,5R,7aS)-5-Hydroxy-7a-methyl-1-oxooctahydro-1H-inden-4-yl]-3-oxopropanoyl-CoA <=> (3aS,4S,5R,7aS)-5-Hydroxy-7a-methyl-1-oxooctahydro-1H-indene-4-carboxyl-CoA + Acetyl-CoA. 3-[(3aS,4S,5R,7aS)-5-Hydroxy-7a-methyl-1-oxooctahydro-1H-inden-4-yl]-3-oxopropanoyl-CoA + CoA <=> (3aS,4S,5R,7aS)-5-Hydroxy-7a-methyl-1-oxooctahydro-1H-indene-4-carboxyl-CoA + Acetyl-CoA (R13479, EC 2.3.1.16). Catalysed by acetyl-CoA acyltransferase: fadA, fadI.
  9-Carboxy-6-methyl-3,7-dioxononanoyl-CoA <=> 7-Carboxy-4-methyl-5-oxoheptanoyl-CoA. 9-Carboxy-6-methyl-3,7-dioxononanoyl-CoA + CoA <=> 7-Carboxy-4-methyl-5-oxoheptanoyl-CoA + Acetyl-CoA (R13483, EC 2.3.1.16). Catalysed by acetyl-CoA acyltransferase: fadA, fadI.
  Guanidine <=> Carboxyguanidine. ATP + Guanidine + HCO3- <=> ADP + Orthophosphate + Carboxyguanidine (R13626, EC 6.3.4.26). Catalysed by urea/guanidine carboxylase: uca (ACBV55_11445), uca (ACBV55_21880).
  Carboxyguanidine <=> Urea-1-carboxylate. Carboxyguanidine + H2O <=> Urea-1-carboxylate + Ammonia (R13628, EC 3.5.1.140). Catalysed by carboxyguanidine deiminase: ACBV55_21870; carboxyguanidine deiminase: ACBV55_21875.

## Other genes on the map
  kduI (ACBV55_01740): (GenBank) 5-dehydro-4-deoxy-D-glucuronate isomerase [K01815; EC 5.3.1.17]
  fdx (ACBV55_17215): (GenBank) ISC system 2Fe-2S type ferredoxin [K04755]
  ACBV55_18695: cupin domain-containing protein [K26933; EC 4.2.99.25]

Name of this pathway: Microbial metabolism in diverse environments - Franconibacter pulveris
KEGG pathway fpul01120

## Modules complete in this genome
  Pentose phosphate pathway (Pentose phosphate cycle) (M00004)
  Pentose phosphate pathway, oxidative phase, glucose-6P => ribulose-5P (M00006)
  Pentose phosphate pathway, non-oxidative phase, fructose-6P => ribose-5P (M00007)
  Entner-Doudoroff pathway, glucose-6P => glyceraldehyde-3P + pyruvate (M00008)
  Assimilatory sulfate reduction, sulfate => H2S (M00176)
  Assimilatory nitrate reduction, nitrate => ammonia (M00531)
  Dissimilatory nitrate reduction, nitrate => ammonia (M00530)
  Galacturonate degradation, bacteria, galacturonate => pyruvate + glyceraldehyde-3P (M00631)
  Phosphate acetyltransferase-acetate kinase pathway, acetyl-CoA => acetate (M00579)
  CAM (Crassulacean acid metabolism), dark (M00168)
